One subsystem of P1_H11 (Mvgnu/glyclact), a genome-scale metabolic model of an organism or community that the file does not name: 3 reactions and 2 genes.
The model file names no subsystems; reactions are grouped by the subsystem or pathway that their identifiers have in BiGG, VMH, KEGG or MetaCyc, so a group may be only a fragment of its pathway.

- ATP + D-Galactose → ADP + D-Galactose 6-phosphate + H+ in the cytosol. A6PAG, no gene assigned.
- D-Fructose 1-phosphate ⇌ Dihydroxyacetone phosphate + D-Glyceraldehyde in the cytosol. D Fructose 1 phosphate D glyceraldehyde 3 phosphate lyase (EC 4.1.2.13), encoded by NHGGOKFI_04148.
- NAD+ + D-Sorbitol → D-Fructose + H+ + NADH in the cytosol. D sorbitol dehydrogenase  D fructose producing (EC 1.1.1.14, 1.1.1.15), encoded by NHGGOKFI_03704.

Subsystem: Fructose and mannose metabolism